De Novo Triacylglycerol Biosynthesis TG(20:0/20:0/18:0) (SMP0158249)

Organism: Bos taurus
Category: Metabolite Pathway / Metabolic
Propagated by homology from SMP0026187

Description
A triglyceride (TG, triacylglycerol, TAG, or triacylglyceride) is an ester derived from glycerol and three fatty acids. Triglycerides are the main constituents of body fat in humans and other animals, as well as vegetable fat. They are also present in the blood to enable the bidirectional transference of adipose fat and blood glucose from the liver, and are a major component of human skin oils. (Wikipedia) De novo biosynthesis of triglycerides is also known as the phosphatidic acid pathway, and it is mainly associated with the liver and adipose tissue. All membrane-localized enzymes are coloured dark green in the image. First, dihydroxyacetone phosphate (or glycerone phosphate) from glycolysis is used by the cytosolic enzyme glycerol-3-phosphate dehydrogenase [NAD(+)] to synthesize sn-glycerol 3-phosphate. Second, the mitochondrial outer membrane enzyme glycerol-3-phosphate acyltransferase esterifies an acyl-group to the sn-1 position of sn-glycerol 3-phosphate to form 1-acyl-sn-glycerol 3-phosphate (lysophosphatidic acid or LPA). The next three steps are localized to the endoplasmic reticulum membrane. The enzyme 1-acyl-sn-glycerol-3-phosphate acyltransferase converts LPA into phosphatidic acid (1,2-diacyl-sn-glycerol 3-phosphate) by esterifying an acyl-group to the sn-2 position of the glycerol backbone. Next, magnesium-dependent phosphatidate phosphatase catalyzes the conversion of phosphatidic acid into diacylglycerol. Last, the enzyme diacylglycerol O-acyltransferase synthesizes triacylglycerol from diacylglycerol and a fatty acyl-CoA.

Reactions among these elements
1. Dihydroxyacetone phosphate + NADH => Glycerol 3-phosphate + NAD; catalyst: Glycerol-3-phosphate dehydrogenase [NAD(+)], cytoplasmic (GPD1)
2. Eicosanoyl-CoA + Glycerol 3-phosphate => Coenzyme A + LysoPA(20:0/0:0); catalyst: Glycerol-3-phosphate acyltransferase (GNPAT)
3. LysoPA(20:0/0:0) + Eicosanoyl-CoA => Coenzyme A + PA(20:0/20:0); catalyst: 1-Acyl-sn-glycerol-3-phosphate acyltransferase (AGPAT1)
4. PA(20:0/20:0) + Water => DG(20:0/20:0/0:0) + Phosphate; catalyst: Phosphatidate phosphatase
5. DG(20:0/20:0/0:0) + Stearoyl-CoA => TG(20:0/20:0/18:0) + Coenzyme A; catalyst: Diacylglycerol O-acyltransferase

Proteins
Glycerol-3-phosphate dehydrogenase [NAD(+)], cytoplasmic (GPD1, Q5EA88)

Metabolites
Coenzyme A; DG(20:0/20:0/0:0); Dihydroxyacetone phosphate; Eicosanoyl-CoA; Glycerol 3-phosphate; Hydrogen Ion; LysoPA(20:0/0:0); NAD; NADH; PA(20:0/20:0); Phosphate; Stearoyl-CoA; TG(20:0/20:0/18:0); Water

References
PMID 16305752, PMID 16276094, PMID 11860120, PMID 19393038, PMID 11827942, PMID 12077321